A KEGG organism pathway
Organism: Salmonella enterica subsp. enterica serovar Typhimurium 138736 (Prokaryotes > Bacteria > Enterobacteria > Salmonella)
Genes are placed on KEGG's reference pathway by orthology. The organism may not use every step.

[Interactions and regulation (reference wiring, genes placed by orthology)]
* CY43_13575 [iscS] activates sseA.
* CY43_13575 [iscS] activates CY43_18575 [tusA].
* CY43_18575 [tusA] activates CY43_17950 [tusD].
* CY43_17950 [tusD] activates CY43_17945 [tusC] and CY43_05545 [tusE].
* CY43_05545 [tusE] activates mnmA by binding.
* moaD binds CY43_04530 [moeB].
* moaD activates moaE.
* CY43_13575 [iscS] activates CY43_04530 [moeB].
* CY43_17940 [tusB] activates CY43_17945 [tusC].
* CY43_13575 [iscS] activates CY43_02460 [thiI].
* CY43_02460 [thiI] binds CY43_21730 [thiF].
* CY43_21725 [thiS] activates CY43_21730 [thiF].

[Genes]
* CY43_13575: cysteine desulfurase [K04487; EC 2.8.1.7]
* sseA (CY43_13520): 3-mercaptopyruvate sulfurtransferase [K01011; EC 2.8.1.1, 2.8.1.2]
* CY43_18575: sulfur transfer protein SirA [K04085; EC 2.8.1.-]
* CY43_17940: sulfur transfer complex subunit TusB [K07237]
* CY43_17945: sulfur relay protein TusC [K07236]
* CY43_17950: sulfur transfer complex subunit TusD [K07235; EC 2.8.1.-]
* CY43_05545: sulfur transfer protein TusE [K11179; EC 2.8.1.-]
* mnmA (CY43_06295): tRNA 2-thiouridylase [K00566; EC 2.8.1.13]
* moaE (CY43_04325): molybdopterin guanine dinucleotide biosynthesis protein MoaE [K03635; EC 2.8.1.12]
* moaA (CY43_04305): molybdenum cofactor biosynthesis protein A [K03639; EC 4.1.99.22]
* moaD (CY43_04320): molybdopterin synthase small subunit [K03636]
* CY43_04530: molybdopterin-synthase adenylyltransferase [K21029; EC 2.7.7.80]
* moaC (CY43_04315): molybdenum cofactor biosynthesis protein MoaC [K03637; EC 4.6.1.17]
* mogA (CY43_00035): molybdenum cofactor biosynthesis protein MogA [K03831; EC 2.7.7.75]
* CY43_04310: molybdopterin biosynthesis protein B [K03638; EC 2.7.7.75]
* CY43_02460: tRNA s(4)U8 sulfurtransferase [K03151; EC 2.8.1.4]
* CY43_21725: thiamine biosynthesis protein ThiS [K03154]
* CY43_21730: molybdopterin biosynthesis protein MoeB [K03148; EC 2.7.7.73]

The pathway described above: Sulfur relay system - Salmonella enterica subsp. enterica serovar Typhimurium 138736
KEGG pathway seni04122
Class: Genetic Information Processing > Folding, sorting and degradation

Ubiquitin and ubiquitin-like proteins (Ubls) are signalling messengers that control many cellular functions, such as cell proliferation, apoptosis, and DNA repair. It is suggested that Ub-protein modification evolved from prokaryotic sulfurtransfer systems. Molybdenum cofactor (Moco) and thiamin are sulfur-containing cofactors whose biosynthesis includes a key sulfur transfer step that uses unique sulfur carrier proteins, MoaD and ThiS. Ubiquitin, MoaD, and ThiS are all structurally related proteins whose C-termini are activated through adenylation by homologous E1-like enzymes. s2T biosynthesis may share similar chemistry with Moco and thiamin synthesis. In Saccharomyces cerevisiae, Urm1 and Uba4 function as part of a ubl protein conjugation system, though they have sequence homology to bacterial sulfur-transfer enzymes and the ability to function in sulfur transfer.
